Nitrotoluene degradation in Helicobacter cinaedi
Subsystem of 213.62 (emmamglass/PATHGENN), a genome-scale metabolic model of Helicobacter cinaedi. It holds 3 reactions and 1 gene.
The model file names no subsystems; reactions are grouped by the subsystem or pathway that their identifiers have in BiGG, VMH, KEGG or MetaCyc, so a group may be only a fragment of its pathway.
The model names genes by KEGG entries, such as blq:L21SP5_01577. These are probably homologs, not this organism's own genes.

1. rxn07804, EC 1.-.-.-
   Trinitrotoluene + 2 NADPH + 2 H+ <-> 4-Hydroxylamino-2,6-dinitrotoluene + H2O + 2 NADP  (cytosol)
   Genes: blq:L21SP5_01577

2. rxn07807, EC 1.-.-.-
   2 NADH + 2 H+ + Trinitrotoluene <-> H2O + 2 NAD + 4-Hydroxylamino-2,6-dinitrotoluene  (cytosol)
   Genes: blq:L21SP5_01577

3. rxn07832, EC 1.-.-.-
   2 NADH + 2 H+ + Trinitrotoluene <-> 2-Hydroxylamino-4,6-dinitrotoluene + H2O + 2 NAD  (cytosol)
   Genes: blq:L21SP5_01577